One subsystem of KBase model GCF_000224085.1, a genome-scale metabolic model of Allomuricauda ruestringensis DSM 13258: 46 reactions and 35 genes.
The model file names no subsystems; reactions are grouped by the subsystem or pathway that their identifiers have in BiGG, VMH, KEGG or MetaCyc, so a group may be only a fragment of its pathway.

1. guanosine-3',5'-bis(diphosphate) 3'-diphosphohydrolase, EC 3.1.7.2
   H2O + Guanosine 3',5'-bis(diphosphate) => PPi + GDP  (cytosol)
   Genes: MURRU_RS01385
   KEGG R00336

2. ATP:AMP phosphotransferase, EC 2.7.4.3
   ATP + AMP + H+ <=> 2 ADP  (cytosol)
   Genes: MURRU_RS03490
   KEGG R00127

3. 1-(5-Phospho-D-ribosyl)-5-amino-4-imidazolecarboxylate carboxy-lyase, EC 4.1.1.21
   H+ + 5'-Phosphoribosyl-4-carboxy-5-aminoimidazole => CO2 + AIR  (cytosol)
   Genes: (MURRU_RS03495 and MURRU_RS03500) or MURRU_RS03495 or MURRU_RS03500
   KEGG R04209

4. 2-(Formamido)-N1-(5-phosphoribosyl)acetamidine cyclo-ligase (ADP-forming), EC 6.3.3.1
   ATP + 5'-Phosphoribosylformylglycinamidine <=> ADP + Phosphate + H+ + AIR  (cytosol)
   Genes: MURRU_RS02035
   KEGG R04208

5. rxn04457
   5-Hydroxy-2-oxo-4-ureido-2,5-dihydro-1H-imidazole-5-carboxylate => CO2 + (R)-Allantoin  (cytosol)
   KEGG R06605

6. 5-phosphoribosylamine:diphosphate phospho-alpha-D-ribosyltransferase (glutamate-amidating), EC 2.4.2.14
   H2O + L-Glutamine + PRPP => PPi + L-Glutamate + H+ + 5-Phosphoribosylamine  (cytosol)
   Genes: MURRU_RS05970
   KEGG R01072

7. 5-Phospho-D-ribosylamine:glycine ligase (ADP-forming), EC 6.3.4.13
   ATP + Glycine + 5-Phosphoribosylamine => ADP + Phosphate + H+ + GAR  (cytosol)
   Genes: MURRU_RS06750
   KEGG R04144

8. 10-Formyltetrahydrofolate:5'-phosphoribosylglycinamide formyltransferase, EC 2.1.2.2
   10-Formyltetrahydrofolate + GAR <=> H+ + Tetrahydrofolate + N-Formyl-GAR  (cytosol)
   Genes: MURRU_RS05950
   KEGG R04325

9. 10-Formyltetrahydrofolate:5'-phosphoribosyl-5-amino-4-imidazolecarboxamide formyltransferase, EC 2.1.2.3
   10-Formyltetrahydrofolate + AICAR <=> Tetrahydrofolate + FAICAR  (cytosol)
   Genes: MURRU_RS04295
   KEGG R04560

10. IMP 1,2-hydrolase (decyclizing), EC 2.1.2.3, 3.5.4.10
   H2O + IMP <=> FAICAR  (cytosol)
   Genes: MURRU_RS04295
   KEGG R01127

11. 5'-Phosphoribosylformylglycinamide:L-glutamine amido-ligase (ADP-forming), EC 6.3.5.3
   H2O + ATP + L-Glutamine + N-Formyl-GAR => ADP + Phosphate + L-Glutamate + H+ + 5'-Phosphoribosylformylglycinamidine  (cytosol)
   Genes: MURRU_RS00460
   KEGG R04463

12. ATP:GDP phosphotransferase, EC 2.7.4.6
   ATP + GDP <=> ADP + GTP  (cytosol)
   Genes: MURRU_RS01330
   KEGG R00330

13. Adenosine 5'-monophosphate phosphohydrolase, EC 3.1.3.5
   H2O + AMP => Phosphate + Adenosine  (cytosol)
   Genes: MURRU_RS00370 and MURRU_RS17155 and MURRU_RS17150
   KEGG R00183

14. Adenosine:phosphate alpha-D-ribosyltransferase, EC 2.4.2.1
   Phosphate + Adenosine <=> Adenine + Ribose 1-phosphate  (cytosol)
   Genes: MURRU_RS04535 and MURRU_RS15580 and MURRU_RS11025
   KEGG R01561

15. AMP:diphosphate phospho-D-ribosyltransferase, EC 2.4.2.7, 2.4.2.8
   PRPP + Adenine => PPi + AMP + H+  (cytosol)
   Genes: MURRU_RS02070
   KEGG R00190

16. Deoxyadenosine:orthophosphate ribosyltransferase, EC 2.4.2.1
   Phosphate + Deoxyadenosine <=> Adenine + deoxyribose-1-phosphate  (cytosol)
   Genes: MURRU_RS04535 and MURRU_RS15580 and MURRU_RS11025
   KEGG R02557

17. Deoxyguanosine:orthophosphate ribosyltransferase, EC 2.4.2.1, 2.4.2.4
   Phosphate + Deoxyguanosine <=> Guanine + deoxyribose-1-phosphate  (cytosol)
   Genes: MURRU_RS04535 and MURRU_RS15580 and MURRU_RS11025
   KEGG R01969

18. guanosine:phosphate alpha-D-ribosyltransferase, EC 2.4.2.1, 2.4.2.15
   Phosphate + Guanosine <=> Guanine + Ribose 1-phosphate  (cytosol)
   Genes: MURRU_RS04535 and MURRU_RS15580 and MURRU_RS11025
   KEGG R02147

19. inosine:phosphate alpha-D-ribosyltransferase, EC 2.4.2.1, 2.4.2.15
   Phosphate + Inosine <=> HYXN + Ribose 1-phosphate  (cytosol)
   Genes: MURRU_RS04535 and MURRU_RS15580 and MURRU_RS11025
   KEGG R01863

20. Deoxyinosine:orthophosphate ribosyltransferase, EC 2.4.2.1, 2.4.2.4
   Phosphate + Deoxyinosine <=> HYXN + deoxyribose-1-phosphate  (cytosol)
   Genes: MURRU_RS04535 and MURRU_RS15580 and MURRU_RS11025
   KEGG R02748

21. Xanthosine:orthophosphate ribosyltransferase, EC 2.4.2.-, 2.4.2.1
   Phosphate + Xanthosine <=> XAN + Ribose 1-phosphate  (cytosol)
   Genes: MURRU_RS04535 and MURRU_RS15580 and MURRU_RS11025
   KEGG R02297

22. IMP:L-aspartate ligase (GDP-forming), EC 6.3.4.4
   GTP + L-Aspartate + IMP => Phosphate + GDP + 2 H+ + Adenylosuccinate  (cytosol)
   Genes: MURRU_RS01395
   KEGG R01135

23. N6-(1,2-dicarboxyethyl)AMP AMP-lyase (fumarate-forming), EC 4.3.2.2
   Adenylosuccinate <=> AMP + Fumarate  (cytosol)
   Genes: MURRU_RS00235
   KEGG R01083

24. 1-(5'-Phosphoribosyl)-5-amino-4-(N-succinocarboxamide)-imidazole AMP-lyase, EC 4.3.2.2
   SAICAR <=> H+ + Fumarate + AICAR  (cytosol)
   Genes: MURRU_RS00235
   KEGG R04559

25. Inosine 5'-monophosphate phosphohydrolase, EC 3.1.3.5, 3.1.3.99
   H2O + IMP => Phosphate + Inosine  (cytosol)
   Genes: MURRU_RS00370 and MURRU_RS17155 and MURRU_RS17150
   KEGG R01126

26. 1-(5-Phosphoribosyl)-5-amino-4-carboxyimidazole:L-aspartate ligase (ADP-forming), EC 6.3.2.6
   ATP + L-Aspartate + 5'-Phosphoribosyl-4-carboxy-5-aminoimidazole => ADP + Phosphate + H+ + SAICAR  (cytosol)
   Genes: MURRU_RS14505
   KEGG R04591

27. ATP:IDP phosphotransferase, EC 2.7.4.6
   ATP + IDP <=> ADP + ITP  (cytosol)
   Genes: MURRU_RS01330
   KEGG R00722

28. 2'-Deoxyadenosine 5'-diphosphate:oxidized-thioredoxin 2'-oxidoreductase, EC 1.17.4.1
   ADP + trdrd => H2O + dADP + trdox  (cytosol)
   Genes: MURRU_RS08225 or MURRU_RS08230
   KEGG R02017

29. ATP:dAMP phosphotransferase, EC 2.7.4.11, 2.7.4.3
   ATP + H+ + dAMP <=> ADP + dADP  (cytosol)
   Genes: MURRU_RS03490
   KEGG R01547

30. ATP:dADP phosphotransferase, EC 2.7.4.6
   ATP + dADP <=> ADP + dATP  (cytosol)
   Genes: MURRU_RS01330
   KEGG R01137

31. ATP:sulfate adenylyltransferase, EC 2.7.7.4
   ATP + Sulfate <=> PPi + APS  (cytosol)
   Genes: (MURRU_RS09660 and MURRU_RS06685) or (MURRU_RS06690 and MURRU_RS09665)
   KEGG R00529

32. ATP:adenylylsulfate 3'-phosphotransferase, EC 2.7.1.25
   ATP + APS <=> ADP + 3-phosphoadenylylsulfate + H+  (cytosol)
   Genes: MURRU_RS06680
   KEGG R00509

33. ATP:GTP 3'-diphosphotransferase, EC 2.7.6.5
   ATP + GTP <=> AMP + 2 H+ + Guanosine 5'-triphosphate,3'-diphosphate  (cytosol)
   Genes: MURRU_RS01385
   KEGG R00429

34. IMP:NAD+ oxidoreductase, EC 1.1.1.205
   H2O + NAD + IMP <=> NADH + H+ + XMP  (cytosol)
   Genes: MURRU_RS01775
   KEGG R01130

35. Xanthosine-5'-phosphate:L-glutamine amido-ligase (AMP-forming), EC 6.3.5.2
   H2O + ATP + L-Glutamine + XMP => PPi + AMP + L-Glutamate + 3 H+ + GMP  (cytosol)
   Genes: MURRU_RS11665
   KEGG R01231

36. Guanosine 5'-monophosphate phosphohydrolase, EC 3.1.3.5
   H2O + GMP => Phosphate + Guanosine  (cytosol)
   Genes: MURRU_RS00370 and MURRU_RS17155 and MURRU_RS17150
   KEGG R01227

37. ATP:GMP phosphotransferase, EC 2.7.4.8
   ATP + H+ + GMP <=> ADP + GDP  (cytosol)
   Genes: MURRU_RS07515
   KEGG R00332

38. Xanthosine 5'-phosphate phosphohydrolase, EC 3.1.3.5
   H2O + XMP => Phosphate + Xanthosine  (cytosol)
   Genes: MURRU_RS00370 and MURRU_RS17155 and MURRU_RS17150
   KEGG R02719

39. 2'-Deoxyguanosine 5'-diphosphate:oxidized-thioredoxin 2'-oxidoreductase, EC 1.17.4.1
   GDP + trdrd => H2O + dGDP + trdox  (cytosol)
   Genes: MURRU_RS08225 or MURRU_RS08230
   KEGG R02019

40. ATP:(d)GMP phosphotransferase, EC 2.7.4.12, 2.7.4.8
   ATP + H+ + dGMP <=> ADP + dGDP  (cytosol)
   Genes: MURRU_RS07515
   KEGG R02090

41. ATP:dGDP phosphotransferase, EC 2.7.4.6
   ATP + dGDP <=> ADP + dGTP  (cytosol)
   Genes: MURRU_RS01330
   KEGG R01857

42. dGTP triphosphohydrolase, EC 3.1.5.1
   H2O + dGTP <=> Deoxyguanosine + Triphosphate  (cytosol)
   Genes: MURRU_RS15380 and MURRU_RS07545
   KEGG R01856

43. ATP:deoxyguanosine 5'-phosphotransferase, EC 2.7.1.113
   ATP + Deoxyguanosine <=> ADP + H+ + dGMP  (cytosol)
   Genes: MURRU_RS09615 and MURRU_RS09400
   KEGG R01967

44. 2'-Deoxyguanosine 5'-monophosphate phosphohydrolase, EC 3.1.3.5
   H2O + dGMP => Phosphate + Deoxyguanosine  (cytosol)
   Genes: MURRU_RS00370 and MURRU_RS17155 and MURRU_RS17150
   KEGG R01968

45. ATP:deoxyadenosine 5'-phosphotransferase, EC 2.7.1.76
   ATP + Deoxyadenosine <=> ADP + H+ + dAMP  (cytosol)
   Genes: MURRU_RS09615 and MURRU_RS09400
   KEGG R02089

46. 2'-Deoxyadenosine 5'-monophosphate phosphohydrolase, EC 3.1.3.5
   H2O + dAMP => Phosphate + Deoxyadenosine  (cytosol)
   Genes: MURRU_RS00370 and MURRU_RS17155 and MURRU_RS17150
   KEGG R02088

Subsystem: Purine metabolism